Photosynthesis in an organism or community that the file does not name
Subsystem of ModelinRefCondition_ahdt (SystemsBioinformatics/cbmpy), a genome-scale metabolic model of an organism or community that the file does not name. It holds 11 reactions.
The model file names no subsystems; reactions are grouped by the subsystem or pathway that their identifiers have in BiGG, VMH, KEGG or MetaCyc, so a group may be only a fragment of its pathway.

1. Mehler reaction (MEHLER), EC 1.6.3.2
   H+ + 0.5 O2 + Nicotinamide adenine dinucleotide phosphate - reduced => H2O + Nicotinamide adenine dinucleotide phosphate  (cytosol)

2. photosystem I (ferrocytochrome) (PSI_2)
   2 Ferrocytochrome c6 [thylakoid lumen] + 2 Oxidized ferredoxin [cytosol] + 2 Photon [cytosol] => 2 Ferricytochrome c6 [thylakoid lumen] + 2 Reduced ferredoxin [cytosol]

3. ferredoxin---NADP+ reductase (FNOR), EC 1.18.1.2
   H+ + Nicotinamide adenine dinucleotide phosphate + 2 Reduced ferredoxin <=> Nicotinamide adenine dinucleotide phosphate - reduced + 2 Oxidized ferredoxin  (cytosol)

4. photosystem I (plastocyanin) (PSI)
   2 Plastocyanin(Cu+) [thylakoid lumen] + 2 Oxidized ferredoxin [cytosol] + 2 Photon [cytosol] => 2 Plastocyanin(Cu2+) [thylakoid lumen] + 2 Reduced ferredoxin [cytosol]

5. Cyclic Electron Flow (FQR)
   2 H+ [cytosol] + Plastoquinone [thylakoid lumen] + 2 Reduced ferredoxin [cytosol] => Plastoquinol [thylakoid lumen] + 2 Oxidized ferredoxin [cytosol]

6. cytochrome oxidase bd (plastocianine-8_ 2 protons) (lumen) (CYTBDu)
   Plastoquinol + 0.5 O2 => Plastoquinone + H2O  (thylakoid lumen)

7. photosystem II (PSII)
   2 H+ [cytosol] + Plastoquinone [thylakoid lumen] + H2O [thylakoid lumen] + 2 Photon [cytosol] => 2 H+ [thylakoid lumen] + Plastoquinol [thylakoid lumen] + 0.5 O2 [thylakoid lumen]

8. cytochrome b6/f complex (CBFCu)
   2 H+ [cytosol] + Plastoquinol [thylakoid lumen] + 2 Plastocyanin(Cu2+) [thylakoid lumen] => 4 H+ [thylakoid lumen] + Plastoquinone [thylakoid lumen] + 2 Plastocyanin(Cu+) [thylakoid lumen]

9. cytochrome c oxidase, synechocystis (2 protons) (CYO1b2_syn)
   4 H+ [cytosol] + 2 Plastocyanin(Cu+) [thylakoid lumen] + 0.5 O2 [thylakoid lumen] => 2 H+ [thylakoid lumen] + 2 Plastocyanin(Cu2+) [thylakoid lumen] + H2O [thylakoid lumen]

10. cytochrome b6/f complex (CBFC2)
   2 H+ [cytosol] + 2 Ferricytochrome c6 [thylakoid lumen] + Plastoquinol [thylakoid lumen] => 4 H+ [thylakoid lumen] + 2 Ferrocytochrome c6 [thylakoid lumen] + Plastoquinone [thylakoid lumen]

11. cytochrome c oxidase, synechocystis (2 protons) (CYO1b_syn)
   4 H+ [cytosol] + 2 Ferrocytochrome c6 [thylakoid lumen] + 0.5 O2 [thylakoid lumen] => 2 H+ [thylakoid lumen] + 2 Ferricytochrome c6 [thylakoid lumen] + H2O [thylakoid lumen]